sucrose degradation V (sucrose alpha-glucosidase) in Enterococcus faecalis
Subsystem of KB1 (AGStecher/OMM12-Resource), a genome-scale metabolic model of Enterococcus faecalis. It holds 11 reactions and 4 genes.

reaction | equation | compartment | EC | gene rule | PMID
sucrose glucohydrolase | H2O + Sucrose => D-Glucose + D-Fructose | cytosol | 3.2.1.26, 3.2.1.48 | QQR12050_1 or QQR13404_1 | -
ATP:D-fructose 1-phosphotransferase | ATP + D-Fructose => H+ + ADP + D-fructose-1-phosphate | cytosol | 2.7.1.3 | - | -
D-Fructose 1-phosphate D-glyceraldehyde-3-phosphate-lyase | D-fructose-1-phosphate <=> Glycerone-phosphate + D-Glyceraldehyde | cytosol | 4.1.2.13, 4.1.2.7 | QQR11901_1 | -
D-glyceraldehyde-3-phosphate aldose-ketose-isomerase | Glyceraldehyde3-phosphate <=> Glycerone-phosphate | cytosol | 5.3.1.1 | QQR12478_1 | -
D-fructose-1,6-bisphosphate D-glyceraldehyde-3-phosphate-lyase (glycerone-phosphate-forming) | D-fructose-1,6-bisphosphate <=> Glycerone-phosphate + Glyceraldehyde3-phosphate | cytosol | 4.1.2.13, 4.1.2.7 | QQR11901_1 | -
Sedoheptulose 1,7-bisphosphate D-glyceraldehyde-3-phosphate-lyase | Sedoheptulose 1,7-bisphosphate <=> Glycerone-phosphate + D-Erythrose4-phosphate | cytosol | 4.1.2.13, 4.1.2.7 | QQR11901_1 | -
beta-D-fructose-1,6-bisphosphate D-glyceraldehyde-3-phosphate-lyase (glycerone-phosphate-forming) | 1,6-di-O-phosphonato-beta-D-fructofuranose <=> Glycerone-phosphate + Glyceraldehyde3-phosphate | cytosol | 4.1.2.13, 4.1.2.7 | QQR11901_1 | -
ATP:D-glyceraldehyde 3-phosphotransferase | ATP + D-Glyceraldehyde => H+ + ADP + Glyceraldehyde3-phosphate | cytosol | 2.7.1.28 | - | -
ATP:sedoheptulose 1-phosphotransferase | ATP + Volemulose => ADP + Sedoheptulose 1-phosphate | cytosol | 2.7.1.3 | - | -
sucrose alpha-glucohydrolase | H2O + Sucrose => ALPHA-D-GLUCOSE + FRUCTOSE | cytosol | 3.2.1.26, 3.2.1.48 | QQR13404_1 | -
ATP:sedoheptulose 1-phosphotransferase | ATP + beta-D-Sedoheptulose => ADP + Sedoheptulose 1-phosphate | cytosol | 2.7.1.3 | - | -

Genes: QQR12050_1, QQR13404_1, QQR12478_1, QQR11901_1